AGORA2 Streptococcus pneumoniae SPN072838: Phenylalanine metabolism
Organism: Streptococcus pneumoniae SPN072838
11 reactions and 11 genes.

- D-Erythrose 4-phosphate + H2O + Phosphoenolpyruvate → 2-Dehydro-3-deoxy-D-arabino-heptonate 7-phosphate + phosphate in the cytosol. 3-deoxy-D-arabino-heptulosonate 7-phosphate synthetase (EC 4.1.2.15), encoded by unknown gene and (SPN072838_RS04145 or SPN072838_RS04140) and unknown gene.
- 2-Dehydro-3-deoxy-D-arabino-heptonate 7-phosphate → 3-Dehydroquinate + phosphate in the cytosol. 3-dehydroquinate synthase (EC 4.2.3.4), encoded by SPN072838_RS07115.
- 3-Dehydroquinate → 3-Dehydroshikimate + H2O in the cytosol. 3-dehydroquinate dehydratase, irreversible (EC 4.2.1.10), encoded by SPN072838_RS07105.
- 3-Dehydroshikimate + H+ + NADPH ⇌ NADP+ + Shikimate in the cytosol. shikimate dehydrogenase (EC 1.1.1.25), no gene assigned.
- ATP + Shikimate → ADP + H+ + Shikimate 5-phosphate in the cytosol. shikimate kinase (EC 2.7.1.71), encoded by 869305.3.1363_1.peg.
- Phosphoenolpyruvate + Shikimate 5-phosphate ⇌ 5-O-(1-Carboxyvinyl)-3-phosphoshikimate + phosphate in the cytosol. 3-phosphoshikimate 1-carboxyvinyltransferase (EC 2.5.1.19), encoded by 869305.3.1362_6.peg.
- 5-O-(1-Carboxyvinyl)-3-phosphoshikimate → chorismate + phosphate in the cytosol. chorismate synthase (EC 4.2.3.5), encoded by 869305.3.1359_9.peg.
- chorismate → Prephenate in the cytosol. chorismate mutase (EC 5.4.99.5), encoded by 869305.3.1423_10.peg.
- L-Arogenate + Oxaloacetate ⇌ L-aspartate + Prephenate in the cytosol. L-arogenate:2-oxoglutarate aminotransferase (EC 2.6.1.57), encoded by 869305.3.1191_21.peg or 869305.3.376_18.peg.
- H+ + Prephenate → CO2 + H2O + keto-phenylpyruvate in the cytosol. prephenate dehydratase (EC 4.2.1.51), encoded by 869305.3.1364_13.peg.
- 2-Oxoglutarate + L-phenylalanine ⇌ L-glutamate + keto-phenylpyruvate in the cytosol. Phenylalanine Transaminase (EC 2.6.1.1, 2.6.1.42, 2.6.1.5, 2.6.1.57, 2.6.1.58, 2.6.1.9), encoded by 869305.3.1191_21.peg or 869305.3.376_18.peg.